Bacteroides vulgatus ERR1022358 (petemeng/metagenomics-best-practices): Purine and Pyrimidine Biosynthesis
Organism: an organism or community that the file does not name
20 reactions and 23 genes.
The model file names no subsystems; reactions are grouped by the subsystem or pathway that their identifiers have in BiGG, VMH, KEGG or MetaCyc, so a group may be only a fragment of its pathway.

1. Adenylosuccinate Synthase (ADSS), EC 6.3.4.4
   L-aspartate + GTP + IMP -> N6-(1,2-Dicarboxyethyl)-AMP + GDP + 2 H+ + phosphate  (cytosol)
   Genes: ERR1022358.contigs.RAST.CDS.87

2. adenylsuccinate lyase (ADSL1r), EC 4.3.2.2
   N6-(1,2-Dicarboxyethyl)-AMP <-> AMP + Fumarate  (cytosol)
   Genes: ERR1022358.contigs.RAST.CDS.575

3. adenylosuccinate lyase (ADSL2r), EC 4.3.2.2
   (S)-2-[5-Amino-1-(5-phospho-D-ribosyl)imidazole-4-carboxamido]succinate <-> 5-Amino-1-(5-Phospho-D-ribosyl)imidazole-4-carboxamide + Fumarate  (cytosol)
   Genes: ERR1022358.contigs.RAST.CDS.575

4. Phosphoribosylaminoimidazolecarboxamide Formyltransferase (AICART), EC 2.1.2.3
   10-Formyltetrahydrofolate + 5-Amino-1-(5-Phospho-D-ribosyl)imidazole-4-carboxamide <-> 5-Formamido-1-(5-phospho-D-ribosyl)imidazole-4-carboxamide + 5,6,7,8-Tetrahydrofolate  (cytosol)
   Genes: ERR1022358.contigs.RAST.CDS.4115 and ERR1022358.contigs.RAST.CDS.4115

5. IMP Cyclohydrolase (IMPC), EC 2.1.2.3, 3.5.4.10
   H2O + IMP <-> 5-Formamido-1-(5-phospho-D-ribosyl)imidazole-4-carboxamide  (cytosol)
   Genes: ERR1022358.contigs.RAST.CDS.4115 and ERR1022358.contigs.RAST.CDS.4115

6. aspartate carbamoyltransferase (ASPCT), EC 2.1.3.2
   L-aspartate + Carbamoyl phosphate -> N-Carbamoyl-L-aspartate + H+ + phosphate  (cytosol)
   Genes: ERR1022358.contigs.RAST.CDS.2047 or ERR1022358.contigs.RAST.CDS.2046

7. Dihydroorotase (DHORTS), EC 3.5.2.3
   (S)-dihydroorotate + H2O <-> N-Carbamoyl-L-aspartate + H+  (cytosol)
   Genes: ERR1022358.contigs.RAST.CDS.2358

8. CTP Synthase (Glutamine) (CTPS2), EC 6.3.4.2
   ATP + L-glutamine + H2O + UTP -> ADP + CTP + L-glutamate + 2 H+ + phosphate  (cytosol)
   Genes: ERR1022358.contigs.RAST.CDS.2032

9. dihydoorotic acid dehydrogenase (quinone8) (DHORD2), EC 1.3.5.2
   (S)-dihydroorotate + Ubiquinone-8 -> Orotate + Ubiquinol-8  (cytosol)
   Genes: ERR1022358.contigs.RAST.CDS.2075 and ERR1022358.contigs.RAST.CDS.2076

10. dihydroorotic acid (menaquinone-8) (DHORD5), EC 1.3.5.2
   (S)-dihydroorotate + Menaquinone 8 -> Menaquinol 8 + Orotate  (cytosol)
   Genes: ERR1022358.contigs.RAST.CDS.2076 and ERR1022358.contigs.RAST.CDS.2075

11. GAR transformylase-T (GART), EC 2.1.2.-
   ATP + Formate + N1-(5-Phospho-D-ribosyl)glycinamide -> ADP + N2-Formyl-N1-(5-phospho-D-ribosyl)glycinamide + H+ + phosphate  (cytosol)
   Genes: ERR1022358.contigs.RAST.CDS.1819

12. Phosphoribosylformylglycinamidine Synthase (PRFGS), EC 6.3.5.3
   ATP + N2-Formyl-N1-(5-phospho-D-ribosyl)glycinamide + L-glutamine + H2O -> ADP + 2-(Formamido)-N1-(5-phospho-D-ribosyl)acetamidine + L-glutamate + H+ + phosphate  (cytosol)
   Genes: ERR1022358.contigs.RAST.CDS.2241 and ERR1022358.contigs.RAST.CDS.2241 and unknown gene

13. phosphoribosylaminoimidazole synthase (PRAIS), EC 6.3.3.1
   ATP + 2-(Formamido)-N1-(5-phospho-D-ribosyl)acetamidine -> ADP + 5-amino-1-(5-phospho-D-ribosyl)imidazole + 2 H+ + phosphate  (cytosol)
   Genes: ERR1022358.contigs.RAST.CDS.2256

14. Glutamine Phosphoribosyldiphosphate Amidotransferase (GLUPRT), EC 2.4.2.14
   L-glutamine + H2O + 5-Phospho-alpha-D-ribose 1-diphosphate -> L-glutamate + Diphosphate + 5-Phospho-beta-D-ribosylamine  (cytosol)
   Genes: ERR1022358.contigs.RAST.CDS.2937 or ERR1022358.contigs.RAST.CDS.1057

15. IMP Dehydrogenase (IMPD), EC 1.1.1.205
   H2O + IMP + NAD+ -> H+ + NADH + Xanthosine 5-phosphate  (cytosol)
   Genes: ERR1022358.contigs.RAST.CDS.1660

16. GMP Synthase (GMPS2), EC 6.3.5.2
   ATP + L-glutamine + H2O + Xanthosine 5-phosphate -> AMP + L-glutamate + GMP + 2 H+ + Diphosphate  (cytosol)

17. guanylate kinase (GMPdATP) (GK2), EC 2.7.4.8
   dATP + GMP <-> dADP + GDP  (cytosol)
   Genes: ERR1022358.contigs.RAST.CDS.595

18. Orotidine-5-Phosphate Decarboxylase (OMPDC), EC 4.1.1.23
   H+ + Orotidine 5-phosphate -> CO2 + UMP  (cytosol)
   Genes: ERR1022358.contigs.RAST.CDS.2258

19. phosphoribosylaminoimidazolesuccinocarboxamide synthase (PRASCSi), EC 6.3.2.6
   5-amino-1-(5-phospho-D-ribosyl)imidazole-4-carboxylate + L-aspartate + ATP -> (S)-2-[5-Amino-1-(5-phospho-D-ribosyl)imidazole-4-carboxamido]succinate + ADP + H+ + phosphate  (cytosol)
   Genes: ERR1022358.contigs.RAST.CDS.2446

20. yUMP synthetase (YUMPS), EC 4.2.1.70
   alpha-D-Ribose 5-phosphate + uracil <-> H2O + Pseudouridine 5-phosphate  (cytosol)
   Genes: (ERR1022358.contigs.RAST.CDS.2443 and ERR1022358.contigs.RAST.CDS.1904) or (ERR1022358.contigs.RAST.CDS.576 and ERR1022358.contigs.RAST.CDS.999 and unknown genes and ERR1022358.contigs.RAST.CDS.403 and unknown gene)